One subsystem of KBase model GCF_000227705.2, a genome-scale metabolic model of Thermobacillus composti KWC4: 36 reactions and 40 genes.
The model file names no subsystems; reactions are grouped by the subsystem or pathway that their identifiers have in BiGG, VMH, KEGG or MetaCyc, so a group may be only a fragment of its pathway.

- ATP + CMP + H+ <-> ADP + CDP in the cytosol. ATP:CMP phosphotransferase (EC 2.7.4.14, 2.7.4.25), encoded by THECO_RS09165. KEGG R00512.
- CDP + trdrd -> H2O + dCDP + trdox in the cytosol. 2'-Deoxycytidine diphosphate:oxidized-thioredoxin 2'-oxidoreductase (EC 1.17.4.1), encoded by THECO_RS11990 and THECO_RS11980 and THECO_RS11985. KEGG R02024.
- ATP + dCDP <-> ADP + dCTP in the cytosol. ATP:dCDP phosphotransferase (EC 2.7.4.6), encoded by THECO_RS02850 and THECO_RS09050 and THECO_RS15570. KEGG R02326.
- ATP + H+ + dCMP <-> ADP + dCDP in the cytosol. ATP:dCMP phosphotransferase (EC 2.7.4.14, 2.7.4.25), encoded by THECO_RS09165. KEGG R01665.
- NADPH + H+ + trdox <-> NADP + trdrd in the cytosol. NADPH:oxidized-thioredoxin oxidoreductase (EC 1.6.4.5, 1.8.1.9), encoded by THECO_RS17005 and THECO_RS13330 and THECO_RS14920 and THECO_RS01925 and THECO_RS08295 and THECO_RS19130. KEGG R02016.
- UDP + trdrd -> H2O + dUDP + trdox in the cytosol. 2'-Deoxyuridine 5'-diphosphate:oxidized-thioredoxin 2'-oxidoreductase (EC 1.17.4.1), encoded by THECO_RS11990 and THECO_RS11980 and THECO_RS11985. KEGG R02018.
- ATP + dUDP <-> ADP + dUTP in the cytosol. ATP:dUDP phosphotransferase (EC 2.7.4.6), encoded by THECO_RS02850 and THECO_RS15570 and THECO_RS09050. KEGG R02331.
- H2O + dUTP -> PPi + 2 H+ + dUMP in the cytosol. dUTP nucleotidohydrolase (EC 3.6.1.19, 3.6.1.23), encoded by THECO_RS09970. KEGG R02100.
- H2O + dUMP -> Phosphate + Deoxyuridine in the cytosol. 2'-Deoxyuridine 5'-monophosphate phosphohydrolase (EC 3.1.3.5), encoded by THECO_RS17370. KEGG R02102.
- Phosphate + Deoxyuridine <-> Uracil + deoxyribose-1-phosphate in the cytosol. deoxyuridine:orthophosphate 2-deoxy-D-ribosyltransferase (EC 2.4.2.1, 2.4.2.23, 2.4.2.3), encoded by THECO_RS09440 or THECO_RS09435. KEGG R02484.
- Uracil + ribose-5-phosphate -> H2O + Pseudouridine 5'-phosphate in the cytosol. uracil hydro-lyase (adding D-ribose 5-phosphate;pseudouridine-5'-phosphate-forming) (EC 3.2.-.-, 4.2.1.70), encoded by (THECO_RS01505 and THECO_RS10000) or (THECO_RS09255 and THECO_RS11190 and THECO_RS07075 and THECO_RS12475 and THECO_RS05410). KEGG R01055.
- Uracil + PRPP -> PPi + H+ + UMP in the cytosol. UMP:diphosphate phospho-alpha-D-ribosyltransferase (EC 2.4.2.9), encoded by THECO_RS18820 and THECO_RS11180. KEGG R00966.
- H2O + UMP -> Phosphate + Uridine in the cytosol. Uridine 5'-monophosphate phosphohydrolase (EC 3.1.3.5), encoded by THECO_RS17370. KEGG R00963.
- Phosphate + Uridine <-> Uracil + Ribose 1-phosphate in the cytosol. Uridine:phosphate alpha-D-ribosyltransferase (EC 2.4.2.2, 2.4.2.3), encoded by THECO_RS09435 or THECO_RS14935. KEGG R01876.
- Phosphate + Cytidine <-> Cytosine + Ribose 1-phosphate in the cytosol. Cytidine:orthophosphate alpha-D-ribosyltransferase (EC 2.4.2.2), encoded by THECO_RS09435. KEGG R02296.
- ATP + H+ + UMP -> ADP + UDP in the cytosol. ATP:UMP phosphotransferase (EC 2.7.4.14, 2.7.4.22, 2.7.4.4), no gene assigned. KEGG R00158.
- 5-10-Methylenetetrahydrofolate + dUMP -> dTMP + Dihydrofolate in the cytosol. 5,10-Methylenetetrahydrofolate:dUMP C-methyltransferase (EC 2.1.1.45), encoded by THECO_RS08370 and THECO_RS16845. KEGG R02101.
- H2O + dTMP -> Phosphate + Thymidine in the cytosol. Thymidylate 5'-phosphohydrolase (EC 3.1.3.35, 3.1.3.5), encoded by THECO_RS17370. KEGG R01569.
- ATP + H+ + dTMP <-> ADP + dTDP in the cytosol. ATP:dTMP phosphotransferase (EC 2.7.4.12, 2.7.4.13, 2.7.4.9), encoded by THECO_RS18200. KEGG R02094.
- ATP + dTDP <-> ADP + TTP in the cytosol. ATP:dTDP phosphotransferase (EC 2.7.4.6), encoded by THECO_RS02850 and THECO_RS09050 and THECO_RS15570. KEGG R02093.
- ATP + CDP <-> ADP + CTP in the cytosol. ATP:CDP phosphotransferase (EC 2.7.4.6), encoded by THECO_RS02850 and THECO_RS15570 and THECO_RS09050. KEGG R00570.
- ATP + NH3 + UTP <-> ADP + Phosphate + CTP + 2 H+ in the cytosol. UTP:ammonia ligase(ADP-forming) (EC 6.3.4.2), encoded by THECO_RS17210. KEGG R00571.
- H2O + dCMP -> Phosphate + Deoxycytidine in the cytosol. 2'-Deoxycytidine 5'-monophosphate phosphohydrolase (EC 3.1.3.-, 3.1.3.5), encoded by THECO_RS17370. KEGG R01664.
- H2O + H+ + Deoxycytidine -> NH3 + Deoxyuridine in the cytosol. Deoxycytidine aminohydrolase (EC 3.5.4.14, 3.5.4.5), encoded by THECO_RS11530. KEGG R02485.
- H2O + H+ + dCMP -> NH3 + dUMP in the cytosol. dCMP aminohydrolase (EC 3.5.4.12), encoded by THECO_RS11775. KEGG R01663.
- PRPP + Orotate -> PPi + H+ + Orotidylic acid in the cytosol. Orotidine-5'-phosphate:diphosphate phospho-alpha-D-ribosyl-transferase (EC 2.4.2.10), encoded by THECO_RS11150. KEGG R01870.
- H+ + Orotidylic acid -> CO2 + UMP in the cytosol. orotidine-5'-phosphate carboxy-lyase (UMP-forming) (EC 4.1.1.23), encoded by THECO_RS11155. KEGG R00965.
- H2O + S-Dihydroorotate <-> H+ + N-Carbamoyl-L-aspartate in the cytosol. (S)-Dihydroorotate amidohydrolase (EC 3.5.2.3), encoded by THECO_RS11170. KEGG R01993.
- H2O + CMP -> Phosphate + Cytidine in the cytosol. Cytidine-5'-monophosphate phosphohydrolase (EC 3.1.3.5, 3.1.3.91), encoded by THECO_RS17370. KEGG R00511.
- ITP + Cytidine <-> CMP + H+ + IDP in the cytosol. ITP:cytidine 5'-phosphotransferase (EC 2.7.1.48), encoded by THECO_RS09165. KEGG R00962.
- H2O + H+ + Cytidine -> NH3 + Uridine in the cytosol. Cytidine aminohydrolase (EC 3.5.4.5), encoded by THECO_RS11530. KEGG R01878.
- H2O + UppppU -> UTP + H+ + UMP in the cytosol. P1,P4-bis(5'-uridyl)-tetraphosphate uridylohydrolase (EC 3.6.1.17), encoded by THECO_RS11595. KEGG R00969.
- H2O + ATP + L-Glutamine + UTP -> ADP + Phosphate + L-Glutamate + CTP + 2 H+ in the cytosol. UTP:L-glutamine amido-ligase (ADP-forming) (EC 6.3.4.2), encoded by THECO_RS17210. KEGG R00573.
- ATP + UDP <-> ADP + UTP in the cytosol. ATP:UDP phosphotransferase (EC 2.7.4.6), encoded by THECO_RS02850 and THECO_RS15570 and THECO_RS09050. KEGG R00156.
- H2O + 2 ATP + L-Glutamine + H2CO3 -> 2 ADP + Phosphate + L-Glutamate + 2 H+ + Carbamoylphosphate in the cytosol. hydrogen-carbonate:L-glutamine amido-ligase (ADP-forming, carbamate-phosphorylating) (EC 6.3.5.5), encoded by THECO_RS11160 and THECO_RS11165. KEGG R00575.
- L-Aspartate + Carbamoylphosphate -> Phosphate + H+ + N-Carbamoyl-L-aspartate in the cytosol. Carbamoyl-phosphate:L-aspartate carbamoyltransferase (EC 2.1.3.2), encoded by THECO_RS11175. KEGG R01397.

Subsystem: Pyrimidine metabolism